The Consensus Genome-Scale Metabolic Model of Yeast (hongzhonglu/digital_cell_course): Arginine and proline metabolism
Organism: Saccharomyces cerevisiae S288C
22 reactions and 13 genes.

- H+ + S-adenosyl-L-methionine => CO2 + S-adenosylmethioninamine in the cytoplasm. adenosylmethionine decarboxylase (EC 4.1.1.50), encoded by SPE2 [YOL052C]. PMID 3087344.
- S-adenosylmethioninamine + spermidine => 5'-S-methyl-5'-thioadenosine + H+ + spermine in the cytoplasm. spermine synthase (EC 2.5.1.22), encoded by SPE4 [YLR146C].
- H2O + oxygen + spermine => 3-aminopropanal + hydrogen peroxide + spermidine in the cytoplasm. poylamine oxidase (EC 1.5.3.17), encoded by FMS1 [YMR020W]. PMID 12670477.
- H2O [cytoplasm] + spermidine [cytoplasm] + ubiquinone-6 [mitochondrion] => 4-aminobutanal [cytoplasm] + trimethylenediamine [cytoplasm] + ubiquinol-6 [mitochondrion]. deoxyhypusine synthase, cytosolic/mitochondrial (EC 2.5.1.46), encoded by DYS1 [YHR068W].
- acetyl-CoA + spermidine => CoA + H+ + N(1)-acetylspermidine in the cytoplasm. spermidine acetyltransferase, no gene assigned.
- acetyl-CoA + spermine => CoA + H+ + N(1)-acetylspermine in the cytoplasm. diamine transaminase, encoded by PAA1 [YDR071C].
- 4-aminobutanal + H2O + NAD => gamma-aminobutyrate + 2 H+ + NADH in the mitochondrion. Aminobutyraldehyde dehydrogenase (EC 1.2.1.5), encoded by ALD4 [YOR374W].
- 1-pyrroline-3-hydroxy-5-carboxylic acid + 2 H2O + NAD <=> erythro-4-hydroxy-L-glutamic acid + H+ + NADH in the mitochondrion. L-1-pyrroline-3-hydroxy-5-carboxylate dehydrogenase (EC 1.2.1.88), encoded by PUT2 [YHR037W].
- H2O + L-4-hydroxyglutamic semialdehyde + NAD <=> erythro-4-hydroxy-L-glutamic acid + 2 H+ + NADH in the mitochondrion. L-4-hydroxyglutamate semialdehyde dehydrogenase (EC 1.2.1.88), encoded by PUT2 [YHR037W].
- 2-oxoglutarate + erythro-4-hydroxy-L-glutamic acid => 4-hydroxy-2-oxoglutarate + L-glutamate in the mitochondrion. L-erythro-4-hydroxyglutamate:2-oxoglutarate aminotransferase (EC 2.6.1.1), encoded by AAT1 [YKL106W].
- 2-oxoglutarate + erythro-4-hydroxy-L-glutamic acid => 4-hydroxy-2-oxoglutarate + L-glutamate in the cytoplasm. L-erythro-4-hydroxyglutamate:2-oxoglutarate aminotransferase (EC 2.6.1.1), encoded by AAT2 [YLR027C].
- ATP + L-glutamate => ADP + L-gamma-glutamyl phosphate in the cytoplasm. glutamate 5-kinase (EC 2.7.2.11), encoded by PRO1 [YDR300C].
- H+ + L-gamma-glutamyl phosphate + NADPH => L-glutamic 5-semialdehyde + NADP(+) + phosphate in the cytoplasm. glutamate-5-semialdehyde dehydrogenase (EC 1.2.1.41), encoded by PRO2 [YOR323C].
- L-glutamic 5-semialdehyde <=> 1-pyrroline-5-carboxylate + H+ + H2O in the cytoplasm. L-glutamate 5-semialdehyde dehydratase, no gene assigned.
- 1-pyrroline-5-carboxylate + 2 H+ + NADPH => L-proline + NADP(+) in the cytoplasm. pyrroline-5-carboxylate reductase (EC 1.5.1.2), encoded by PRO3 [YER023W].
- 2-oxoglutarate + erythro-4-hydroxy-L-glutamic acid => 4-hydroxy-2-oxoglutarate + L-glutamate in the peroxisome. L-erythro-4-hydroxyglutamate:2-oxoglutarate aminotransferase (EC 2.6.1.1), encoded by AAT2 [YLR027C].
- 2-oxoglutarate + ornithine => L-glutamate + L-glutamic 5-semialdehyde in the cytoplasm. ornithine transaminase (EC 2.6.1.13), encoded by CAR2 [YLR438W].
- 1-pyrroline-3-hydroxy-5-carboxylic acid + H+ + H2O => L-4-hydroxyglutamic semialdehyde in the mitochondrion. L-1-pyrroline-3-hydroxy-5-carboxylate spontaneous conversion to L-4-hydroxyglutamate semialdehyde, no gene assigned.
- N-phosphocreatine => phosphate + creatinine in the cytoplasm. R07420, no gene assigned. added after the Biolog update (PR #149); seed:rxn05129;N-phosphocreatine_P Source
- ADP + H+ + N(omega)-phospho-L-arginine <=> ATP + L-arginine in the cytoplasm. ATP:L-arginine Nomega-phosphotransferase (EC 2.7.3.3), no gene assigned. added after the Biolog update (PR #149); rhea:22940;N(omega)-phospho-L-arginine_P Source
- 1-pyrroline-3-hydroxy-5-carboxylic acid + 2 H+ + NADPH => NADP(+) + trans-4-hydroxy-L-proline in the cytoplasm. L-hydroxyproline reductase (NADP) (EC 1.5.1.2), encoded by PRO3 [YER023W].
- NAD + trans-4-hydroxy-L-proline <=> 1-pyrroline-3-hydroxy-5-carboxylic acid + 2 H+ + NADH in the cytoplasm. trans-4-hydroxy-L-proline dehydrogenase (EC 1.5.1.2), encoded by PRO3 [YER023W]. New rxns from databases curation (PR #304)